One subsystem of KBase model GCF_001021385.1, a genome-scale metabolic model of Mycobacterium sp. EPa45: 13 reactions and 20 genes.
The model file names no subsystems; reactions are grouped by the subsystem or pathway that their identifiers have in BiGG, VMH, KEGG or MetaCyc, so a group may be only a fragment of its pathway.

1. nitrite transport in via proton symport, reversible
   H+ [extracellular space] + Nitrite [extracellular space] <=> H+ [cytosol] + Nitrite [cytosol]
   Genes: AB431_RS13825

2. Cadmium-translocating P-type ATPase, EC 3.6.3.3, 3.6.3.46, 3.A.3.-.-
   H2O [cytosol] + ATP [cytosol] + Cd2+ [cytosol] => ADP [cytosol] + Phosphate [cytosol] + H+ [cytosol] + Cd2+ [extracellular space]
   Genes: AB431_RS03950 and AB431_RS11110

3. FMNH2-dependent monooxygenase (sulfoacetate)
   O2 + FMNH2 + Sulfoacetate => H2O + Glyoxalate + FMN + H+ + Sulfite  (cytosol)
   Genes: AB431_RS14840 and AB431_RS19615

4. phosphate-transporting ATPase, EC 3.6.3.27, 3.A.1.7.-, 7.3.2.1
   H2O [cytosol] + ATP [cytosol] + Phosphate [extracellular space] <=> ADP [cytosol] + 2 Phosphate [cytosol] + H+ [cytosol]
   Genes: AB431_RS25245 and AB431_RS25235 and AB431_RS25250 and AB431_RS25240

5. zinc transport via ABC system, EC 3.A.1.15.-, 7.2.2.s
   H2O [cytosol] + ATP [cytosol] + Zn2+ [extracellular space] => ADP [cytosol] + Phosphate [cytosol] + Zn2+ [cytosol] + H+ [cytosol]
   Genes: AB431_RS26595 and AB431_RS26585 and AB431_RS26590

6. K(+)-importing ATPase, EC 3.6.3.10, 3.6.3.12, 7.2.2.d
   H2O [cytosol] + ATP [cytosol] + K+ [extracellular space] => ADP [cytosol] + Phosphate [cytosol] + H+ [cytosol] + K+ [cytosol]
   Genes: AB431_RS23485 or AB431_RS23480 or AB431_RS23490

7. FMN-dependent monooxygenase (taurine), EC 1.14.14.5
   O2 + Taurine + FMNH2 => H2O + FMN + H+ + Sulfite + Aminoacetaldehyde  (cytosol)
   Genes: AB431_RS14840 and AB431_RS19615

8. sulfate-transporting ATPase, EC 3.6.3.25
   H2O [cytosol] + ATP [cytosol] + Sulfate [extracellular space] => ADP [cytosol] + Phosphate [cytosol] + Sulfate [cytosol] + H+ [cytosol]
   Genes: AB431_RS19965 and AB431_RS19960 and AB431_RS19970 and AB431_RS00920 and AB431_RS19955

9. ATP phosphohydrolase (ferric-ion-transporting), EC 3.6.3.30, 7.2.2.e
   H2O [cytosol] + ATP [cytosol] + fe3 [extracellular space] => ADP [cytosol] + Phosphate [cytosol] + H+ [cytosol] + fe3 [cytosol]

10. Mercury (Hg+2) ABC transporter
   H2O [cytosol] + ATP [cytosol] + Hg2+ [cytosol] => ADP [cytosol] + Phosphate [cytosol] + H+ [cytosol] + Hg2+ [extracellular space]
   Genes: AB431_RS03950 and AB431_RS11110

11. FMNH2-dependent monooxygenase (ethanesulfonate)
   O2 + FMNH2 + ethanesulfonate => H2O + FMN + H+ + Acetaldehyde + Sulfite  (cytosol)
   Genes: AB431_RS14840 and AB431_RS19615

12. thiosulfate transport via ABC system, EC 3.6.3.25, 7.3.2.d
   H2O [cytosol] + ATP [cytosol] + H2S2O3 [extracellular space] => ADP [cytosol] + Phosphate [cytosol] + H+ [cytosol] + H2S2O3 [cytosol]
   Genes: AB431_RS19970 or (AB431_RS00920 and AB431_RS19955)

13. FMNH2-dependent monooxygenase, EC 1.14.14.5
   O2 + FMNH2 + Isethionate => H2O + FMN + H+ + Sulfite + Glycolaldehyde  (cytosol)
   Genes: AB431_RS14840 and AB431_RS19615

Genes: AB431_RS13825, AB431_RS03950, AB431_RS11110, AB431_RS14840, AB431_RS19615, AB431_RS25245, AB431_RS25235, AB431_RS25250, AB431_RS25240, AB431_RS26595, AB431_RS26585, AB431_RS26590, AB431_RS23485, AB431_RS23480, AB431_RS23490, AB431_RS19965, AB431_RS19960, AB431_RS19970, AB431_RS00920, AB431_RS19955

Subsystem: Inorganic Ion Transport and Metabolism